246787.511 (emmamglass/ProbioticsAndWomensHealth): Alanine, aspartate and glutamate metabolism
Organism: Bacteroides cellulosilyticus
18 reactions and 41 genes.
The model file names no subsystems; reactions are grouped by the subsystem or pathway that their identifiers have in BiGG, VMH, KEGG or MetaCyc, so a group may be only a fragment of its pathway.
Gene identifiers with a prefix, such as clj:CLJU_c21390, appear to be sequence matches in KEGG and can belong to other species.

reaction | equation | compartment | EC | gene rule | PMID
2-Oxosuccinamate amidohydrolase | 2-Oxosuccinamate + H2O <-> NH3 + Oxaloacetate | cytosol | 3.5.1.-, 3.5.1.3 | clj:CLJU_c21390 or bcel:BcellWH2_01005 or cthm:CFE_0449 | -
2-oxoglutarate-glutamate aminotransferase | 2-Oxoglutarate + L-Aspartate <-> L-Glutamate + Oxaloacetate | cytosol | 2.6.1.1 | bcel:BcellWH2_01946 or tta:Theth_1270 or bcel:BcellWH2_05176 | -
GOGAT | NADP + 2 L-Glutamate <-> NADPH + 2-Oxoglutarate + L-Glutamine + H+ | cytosol | 1.4.1.13 | bcel:BcellWH2_05271 or cex:CSE_04160 or rev:HUE57_11660 or bcel:BcellWH2_05270 or bcel:BcellWH2_04250 | -
Glutamate Dehydrogenase 2 | H2O + NADP + L-Glutamate <-> NADPH + NH3 + 2-Oxoglutarate + H+ | cytosol | 1.4.1.3, 1.4.1.4 | bcel:BcellWH2_05271 or bcel:BcellWH2_01408 or cex:CSE_04160 or bcel:BcellWH2_01381 or rev:HUE57_11660 or mbj:KQ51_01037 or bcel:BcellWH2_05270 or bcel:BcellWH2_04250 | -
2-Oxoglutaramate amidohydrolase | 2-Oxoglutaramate + H2O <-> NH3 + 2-Oxoglutarate | cytosol | 3.5.1.-, 3.5.1.111, 3.5.1.3 | clj:CLJU_c21390 or bcel:BcellWH2_01005 or cthm:CFE_0449 | -
GLUN | H2O + L-Glutamine -> NH3 + L-Glutamate | cytosol | 3.5.1.2, 3.5.1.38, 6.3.5.4 | bcel:BcellWH2_05274 or haxi:HAALTHF_04080n or bcel:BcellWH2_01277 or bcel:BcellWH2_01885 or gwc:GWCH70_3255 or bcel:BcellWH2_05275 or bis:DXK01_014590 | -
Glucosamine--Fructose-6-Phosphate Aminotransferase (Isomerizing) | L-Glutamine + D-fructose-6-phosphate <-> L-Glutamate + D-Glucosamine phosphate | cytosol | 2.6.1.16 | bcel:BcellWH2_00734 or bun:Bun01g_12670 or bcel:BcellWH2_05272 | -
Glutamate-Ammonia Ligase | ATP + NH3 + L-Glutamate -> ADP + Phosphate + L-Glutamine + H+ | cytosol | 6.3.1.2 | bcel:BcellWH2_04759 or bcel:BcellWH2_05254 or bcel:BcellWH2_04349 | -
AS | H2O + ATP + L-Aspartate + L-Glutamine -> PPi + AMP + L-Glutamate + 2 H+ + L-Asparagine | cytosol | 6.3.5.4 | ccro:CMC5_017220 or bcel:BcellWH2_05269 | -
GLUDC | L-Glutamate + H+ -> GABA + CO2 | cytosol | 4.1.1.15 | bcel:BcellWH2_05132 | -
ASNN | L-Asparagine + H2O -> NH3 + L-Aspartate | cytosol | 3.5.1.1, 3.5.1.38 | bcel:BcellWH2_03607 or bcel:BcellWH2_05243 | -
L-ASPARTATE-OXIDASE-RXN | H2O + O2 + L-Aspartate -> NH3 + Oxaloacetate + H2O2 | cytosol | 1.4.3.16, 1.4.3.2 | bcel:BcellWH2_02851 | -
L-Aspartate ammonia-lyase | L-Aspartate <-> NH3 + Fumarate | cytosol | 3.5.1.38, 4.3.1.1 | nev:NTE_00759 | -
2-(Nomega-L-arginino)succinate arginine-lyase (fumarate-forming) | L-Argininosuccinate <-> L-Arginine + Fumarate | cytosol | 4.3.2.1 | bcel:BcellWH2_02142 | -
L-Aspartate:ammonia ligase (AMP-forming) | ATP + NH3 + L-Aspartate -> PPi + AMP + 2 H+ + L-Asparagine | cytosol | 6.3.1.1, 6.3.5.4 | bcel:BcellWH2_01600 | -
L-Aspartate 4-Carboxy-Lyase (L-Alanine-Forming) | L-Aspartate + H+ -> CO2 + L-Alanine | cytosol | 4.1.1.12 | bcel:BcellWH2_01068 | -
L-Alanine:NAD+ oxidoreductase (deaminating) | H2O + NAD + L-Alanine <-> NADH + NH3 + Pyruvate + H+ | cytosol | 1.4.1.1 | bhl:Bache_2595 or bcel:BcellWH2_05134 | -
ARGSS | ATP + L-Aspartate + Citrulline -> PPi + AMP + 2 H+ + L-Argininosuccinate | cytosol | 6.3.4.5 | bcel:BcellWH2_02104 or bbg:BGIGA_320 | -

Genes: bcel:BcellWH2_02851, bcel:BcellWH2_05271, cex:CSE_04160, rev:HUE57_11660, bcel:BcellWH2_05270, bcel:BcellWH2_04250, bcel:BcellWH2_01408, bcel:BcellWH2_01381, mbj:KQ51_01037, bcel:BcellWH2_05274, haxi:HAALTHF_04080n, bcel:BcellWH2_01277, bcel:BcellWH2_01885, gwc:GWCH70_3255, bcel:BcellWH2_05275, bis:DXK01_014590, nev:NTE_00759, bcel:BcellWH2_03607, bcel:BcellWH2_05243, ccro:CMC5_017220, bcel:BcellWH2_05269, bcel:BcellWH2_00734, bun:Bun01g_12670, bcel:BcellWH2_05272, clj:CLJU_c21390, bcel:BcellWH2_01005, cthm:CFE_0449, bcel:BcellWH2_01946, tta:Theth_1270, bcel:BcellWH2_05176, bcel:BcellWH2_04759, bcel:BcellWH2_05254, bcel:BcellWH2_04349, bcel:BcellWH2_01600, bcel:BcellWH2_01068, bcel:BcellWH2_05132, bcel:BcellWH2_02142, bcel:BcellWH2_02104, bbg:BGIGA_320, bhl:Bache_2595, bcel:BcellWH2_05134